One subsystem of Generated by homology with MetaCyc database (JunGeng/Microbiota-D3), a genome-scale metabolic model of Pseudoflavonifractor capillosus ATCC 29799: 3 reactions and 4 genes.

- (S)-malate <=> fumarate + H2O in the system. fumarase;fumarate hydratase;fumarase C;fumarase A;fumarase B (EC 4.2.1.2), encoded by WP_006572842.1.
- coenzyme A + 2 Oxidized-ferredoxins + pyruvate <=> acetyl-CoA + CO2 + H+ + 2 Reduced-ferredoxins in the system. pyruvate synthase;pyruvate:ferredoxin oxidoreductase;pyruvate ferredoxin oxidoreductase;pyruvate-ferredoxin oxidoreductase (EC 1.2.7.1), encoded by WP_006571121.1.
- ATP + hydrogencarbonate + pyruvate => ADP + oxaloacetate + H+ + phosphate in the system. pyruvate carboxylase (EC 6.4.1.1), encoded by WP_006574835.1 or WP_083870350.1.

Genes: WP_006572842.1, WP_006571121.1, WP_006574835.1, WP_083870350.1

Subsystem: incomplete reductive TCA cycle